A KEGG organism pathway
Organism: Micromys minutus (European harvest mouse)
Genes are placed on KEGG's reference pathway by orthology. The organism may not use every step.
Only part of this genome's gene assignments is listed here.

[Reaction sequence 1 (genes listed for only part of it)]
1. Oxaloacetate + Acetyl-CoA => Citrate. Reaction R00351.
2. Citrate => Isocitrate. Citrate <=> cis-Aconitate + H2O (R01325, EC 4.2.1.3). Catalysed by aconitate hydratase: ACO1 (308437656), ACO2 (308437814). Then: Isocitrate <=> cis-Aconitate + H2O (R01900, EC 4.2.1.3). Catalysed by aconitate hydratase: ACO1, ACO2. Alternatively: Citrate <=> Isocitrate (R01324, EC 4.2.1.3). Catalysed by aconitate hydratase: ACO1, ACO2.
3. Isocitrate => 2-Oxoglutarate. Isocitrate + NAD+ <=> 2-Oxoglutarate + CO2 + NADH + H+ (R00709, EC 1.1.1.41). Catalysed by isocitrate dehydrogenase (NAD+): LOC308413496 (308413496), IDH3G (308415325), IDH3A (308431013), IDH3B (308431784).

[Further reactions]
2-Oxoglutarate => Succinyl-CoA. 2-Oxoglutarate + CoA + NAD+ <=> Succinyl-CoA + CO2 + NADH + H+ (R08549, EC 1.2.1.105). Catalysed by dihydrolipoyl dehydrogenase: DLD (308419503).
2-Oxoadipate => Glutaryl-CoA. 2-Oxoadipate + CoA + NAD+ <=> Glutaryl-CoA + CO2 + NADH + H+ (R01933, EC 1.2.1.-). Catalysed by dihydrolipoyl dehydrogenase: DLD.
Pyruvate => Acetyl-CoA. Pyruvate + CoA + NAD+ <=> Acetyl-CoA + CO2 + NADH + H+ (R00209, EC 1.2.1.104). Catalysed by pyruvate dehydrogenase E1 component subunit beta: LOC308416558 (308416558), PDHB (308428108); dihydrolipoyl dehydrogenase: DLD.
3-Methyl-2-oxobutanoic acid => 2-Methylpropanoyl-CoA. 3-Methyl-2-oxobutanoic acid + CoA + NAD+ <=> 2-Methylpropanoyl-CoA + CO2 + NADH + H+ (R01210, EC 1.2.1.25). Catalysed by 2-oxoisovalerate dehydrogenase E1 component subunit alpha: BCKDHA (308413491); dihydrolipoyl dehydrogenase: DLD.
(S)-3-Methyl-2-oxopentanoic acid => (S)-2-Methylbutanoyl-CoA. (S)-3-Methyl-2-oxopentanoic acid + CoA + NAD+ <=> (S)-2-Methylbutanoyl-CoA + CO2 + NADH + H+ (R03171, EC 1.2.1.25). Catalysed by 2-oxoisovalerate dehydrogenase E1 component subunit alpha: BCKDHA; dihydrolipoyl dehydrogenase: DLD.
4-Methyl-2-oxopentanoate => 3-Methylbutanoyl-CoA. 4-Methyl-2-oxopentanoate + CoA + NAD+ <=> 3-Methylbutanoyl-CoA + CO2 + NADH + H+ (R01651, EC 1.2.1.25). Catalysed by 2-oxoisovalerate dehydrogenase E1 component subunit alpha: BCKDHA; dihydrolipoyl dehydrogenase: DLD.
L-Alanine <=> Pyruvate. L-Alanine + Glyoxylate <=> Pyruvate + Glycine (R00369, EC 2.6.1.44). Catalysed by alanine-glyoxylate transaminase / serine-glyoxylate transaminase / serine-pyruvate transaminase: AGXT (308433178).

This pathway is 2-Oxocarboxylic acid metabolism - Micromys minutus (European harvest mouse).
KEGG pathway mmiu01210
Class: Pathway map
